Fructose and mannose metabolism - Staphylococcus aureus subsp. aureus TW20 (MRSA)
KEGG pathway suw00051
Organism: Staphylococcus aureus subsp. aureus TW20 (MRSA) (Prokaryotes > Bacteria > Bacilli > Staphylococcus)
The steps and any description are KEGG's general ones. This genome's genes are matched to them by orthology.
Class: Metabolism > Carbohydrate metabolism

[Reactions]
D-Fructose 6-phosphate <=> D-Mannose 6-phosphate. D-Mannose 6-phosphate <=> D-Fructose 6-phosphate (R00772, EC 5.3.1.8). Catalysed by mannose-6-phosphate isomerase: SATW20_22810, pmi (SATW20_27800).
D-Fructose => D-Fructose 6-phosphate. ATP + D-Fructose <=> ADP + D-Fructose 6-phosphate (R00760, EC 2.7.1.4). Catalysed by fructokinase: SATW20_20230.
D-Fructose 6-phosphate => D-Fructose 1,6-bisphosphate. ATP + D-Fructose 6-phosphate <=> ADP + D-Fructose 1,6-bisphosphate (R00756, EC 2.7.1.11). Catalysed by 6-phosphofructokinase 1: pfkA (SATW20_16900).
D-Fructose 1,6-bisphosphate => D-Fructose 6-phosphate. D-Fructose 1,6-bisphosphate + H2O <=> D-Fructose 6-phosphate + Orthophosphate (R00762, EC 3.1.3.11). Catalysed by fructose-1,6-bisphosphatase III: fbp (SATW20_26370).
D-Fructose 1,6-bisphosphate <=> D-Glyceraldehyde 3-phosphate. D-Fructose 1,6-bisphosphate <=> Glycerone phosphate + D-Glyceraldehyde 3-phosphate (R01068, EC 4.1.2.13). Catalysed by fructose-bisphosphate aldolase, class I: fda (SATW20_27450); fructose-bisphosphate aldolase, class II: SATW20_22630.
D-Glyceraldehyde 3-phosphate <=> Glycerone phosphate (R01015, EC 5.3.1.1). Catalysed by triosephosphate isomerase (TIM): tpiA (SATW20_08490).
D-Fructose 1-phosphate <=> Glycerone phosphate + D-Glyceraldehyde (R02568, EC 4.1.2.13). Catalysed by fructose-bisphosphate aldolase, class I: fda; fructose-bisphosphate aldolase, class II: SATW20_22630.
D-Fructose 1-phosphate => D-Fructose 1,6-bisphosphate. ATP + D-Fructose 1-phosphate <=> ADP + D-Fructose 1,6-bisphosphate (R13203, EC 2.7.1.56). Catalysed by 1-phosphofructokinase: SATW20_07740.
D-Fructose => D-Fructose 1-phosphate. Protein N(pi)-phospho-L-histidine + D-Fructose <=> Protein histidine + D-Fructose 1-phosphate (R03232, EC 2.7.1.202). Catalysed by fructose PTS system EIIBC or EIIC component: fruA (SATW20_07750).
D-Mannose => D-Mannose 6-phosphate. Protein N(pi)-phospho-L-histidine + D-Mannose <=> Protein histidine + D-Mannose 6-phosphate (R02630, EC 2.7.1.191). Catalysed by mannose PTS system EIIBCA component: SATW20_27790.
D-Sorbitol <=> D-Fructose. D-Sorbitol + NAD+ <=> D-Fructose + NADH + H+ (R00875, EC 1.1.1.14). Catalysed by L-iditol 2-dehydrogenase: SATW20_02500, SATW20_02520.
D-Mannitol 1-phosphate <=> D-Fructose 6-phosphate. D-Mannitol 1-phosphate + NAD+ <=> D-Fructose 6-phosphate + NADH + H+ (R00758, EC 1.1.1.17). Catalysed by mannitol-1-phosphate 5-dehydrogenase: mtlD (SATW20_22940).
Mannitol => D-Mannitol 1-phosphate. Protein N(pi)-phospho-L-histidine + Mannitol <=> Protein histidine + D-Mannitol 1-phosphate (R02704, EC 2.7.1.197). Catalysed by mannitol PTS system EIIA component: mtlF (SATW20_22930); mannitol PTS system EIICBA or EIICB component: mtlA (SATW20_22910).
